Pyruvate metabolism in Clostridium butyricum DSM 10702
Subsystem of AGORA2 Clostridium butyricum DSM 10702, a genome-scale metabolic model of Clostridium butyricum DSM 10702, version 2.01. It holds 19 reactions and 33 genes.

reaction | equation | compartment | EC | gene rule | PMID
aldehyde dehydrogenase (aminoacetaldehyde, nad[c]) | Aminoacetaldehyde + Water + Nicotinamide adenine dinucleotide ⇌ Glycine + 2 proton + Nicotinamide adenine dinucleotide - reduced | cytosol | 1.2.1.3 | g.31994.CDS.2069 | -
acetaldehyde dehydrogenase (acetylating) | Acetaldehyde + Coenzyme A + Nicotinamide adenine dinucleotide ⇌ Acetyl-CoA + proton + Nicotinamide adenine dinucleotide - reduced | cytosol | 1.2.1.10 | g.31994.CDS.16 or g.31994.CDS.928 or g.31994.CDS.824 | -
Acetyl-CoA:carbon-dioxide ligase (ADP-forming) | Acetyl-CoA + Carboxybiotin-carboxyl-carrier protein → Holocarboxylase (biotin covalent bound to Lys residue of apoC) + Malonyl-CoA | cytosol | 6.4.1.2 | g.31994.CDS.1894 and g.31994.CDS.1570 | -
Pyruvate-flavodoxin oxidoreductase (EC 1.2.7.-) | Acetyl-CoA + Carbon dioxide + Reduced ferredoxin ⇌ Coenzyme A + Oxidized ferredoxin + proton + Pyruvate | cytosol | 1.2.7.1 | g.31994.CDS.626 or g.31994.CDS.2177 or g.31994.CDS.1950 | -
D-Lactate Dehydrogenase | D-lactate + Nicotinamide adenine dinucleotide ⇌ proton + Nicotinamide adenine dinucleotide - reduced + Pyruvate | cytosol | 1.1.1.28 | g.31994.CDS.1666 | -
pyruvate formate lyase | Coenzyme A + Pyruvate → Acetyl-CoA + Formate | cytosol | 2.3.1.54 | (g.31994.CDS.3447 or g.31994.CDS.1581 or g.31994.CDS.3424 or g.31994.CDS.3759) or (g.31994.CDS.3150 or g.31994.CDS.3879 or g.31994.CDS.3245 or g.31994.CDS.1225) | -
phosphotransacetylase | Acetyl-CoA + hydrogenphosphate ⇌ Acetyl phosphate + Coenzyme A | cytosol | 2.3.1.8 | g.31994.CDS.1165 | -
acetate kinase | Acetate + ATP ⇌ Acetyl phosphate + ADP | cytosol | 2.7.2.1 | g.31994.CDS.1010 | -
acylphosphatase (2) | Acetyl phosphate + Water → Acetate + proton + hydrogenphosphate | cytosol | 3.6.1.7 | g.31994.CDS.604 | -
alcohol dehydrogenase (glycerol) | D-Glyceraldehyde + proton + Nicotinamide adenine dinucleotide - reduced ⇌ Glycerol + Nicotinamide adenine dinucleotide | cytosol | 1.1.1.1 | g.31994.CDS.16 or g.31994.CDS.928 or g.31994.CDS.824 | -
Dihydroxyacetone phosphotransferase | glycerone + Phosphoenolpyruvate → Dihydroxyacetone phosphate + Pyruvate | cytosol | 2.7.1.121 | (g.31994.CDS.3831 or g.31994.CDS.304) or (g.31994.CDS.213 or g.31994.CDS.3922) or g.31994.CDS.3568 or (g.31994.CDS.213 or g.31994.CDS.3922) | -
Methylglyoxal Synthase | Dihydroxyacetone phosphate → methylglyoxal + hydrogenphosphate | cytosol | 4.2.3.3 | g.31994.CDS.3160 | -
Lactoylglutathione Lyase | Reduced glutathione + methylglyoxal → (R)-S-lactoylglutathionate(1-) | cytosol | 4.4.1.5 | g.31994.CDS.1989 | -
D-Lactate dehydrogenase irreversible | 2 Ferricytochrome c + D-lactate → 2 Ferrocytochrome C + 2 proton + Pyruvate | cytosol | 1.1.2.4, 1.1.2.5 | g.31994.CDS.1666 | -
D-lactate dehydrogenase | D-lactate + Ubiquinone-8 → Pyruvate + Ubiquinol-8 | cytosol | 1.1.2.4 | g.31994.CDS.1666 | -
L-Lactate dehydrogenase, irreversible | 2 Ferricytochrome c + L-lactate → 2 Ferrocytochrome C + 2 proton + Pyruvate | cytosol | - | g.31994.CDS.3248 or g.31994.CDS.3941 or g.31994.CDS.1657 or g.31994.CDS.1284 | -
L-Lactate dehydrogenase (ubiquinone) | L-lactate + Ubiquinone-8 → Pyruvate + Ubiquinol-8 | cytosol | 1.1.2.3 | g.31994.CDS.3248 or g.31994.CDS.3941 or g.31994.CDS.1657 or g.31994.CDS.1284 | -
L-Lactate dehydrogenase (menaquinone) | L-lactate + Menaquinone 8 → Menaquinol 8 + Pyruvate | cytosol | 1.1.2.3 | g.31994.CDS.3248 or g.31994.CDS.3941 or g.31994.CDS.1657 or g.31994.CDS.1284 | -
Malic Enzyme (NADP) | L-malate + Nicotinamide adenine dinucleotide phosphate → Carbon dioxide + Nicotinamide adenine dinucleotide phosphate - reduced + Pyruvate | cytosol | 1.1.1.40 | g.31994.CDS.3807 | -

Genes: g.31994.CDS.2069, g.31994.CDS.16, g.31994.CDS.928, g.31994.CDS.824, g.31994.CDS.1894, g.31994.CDS.1570, g.31994.CDS.1010, g.31994.CDS.604, g.31994.CDS.3831, g.31994.CDS.304, g.31994.CDS.213, g.31994.CDS.3922, g.31994.CDS.3568, g.31994.CDS.1666, g.31994.CDS.1989, g.31994.CDS.3248, g.31994.CDS.3941, g.31994.CDS.1657, g.31994.CDS.1284, g.31994.CDS.3807, g.31994.CDS.3160, g.31994.CDS.3447, g.31994.CDS.1581, g.31994.CDS.3424, g.31994.CDS.3759, g.31994.CDS.3150, g.31994.CDS.3879, g.31994.CDS.3245, g.31994.CDS.1225, g.31994.CDS.626, g.31994.CDS.2177, g.31994.CDS.1950, g.31994.CDS.1165